2_gapfilling_blastp (AuReMe/MeneVal): 5-methoxybenzimidazolyl adenosylcobamide biosynthesis from adenosylcobinamide-GDP
Organism: an organism or community that the file does not name
3 reactions and 5 genes.

1. Nicotinate-nucleotide--dimethylbenzimidazole phosphoribosyltransferase
   β-nicotinate D-ribonucleotide + 5-methoxybenzimidazole => H+ + 5-methoxybenzimidazole ribotide phosphate + nicotinate  (cytosol)
   Genes: (c2477) or (c1396) or (c1395)

2. Cobalamin [5'-phosphate] synthase
   adenosylcobinamide-GDP + 5-methoxybenzimidazole ribotide phosphate => Coα-[α-(5-methoxybenzimidazolyl)]-Coβ-adenosylcobamide 5'-phosphate + GMP + H+  (cytosol)
   Genes: c2478

3. Alpha-ribazole-5'-phosphate phosphatase
   Coα-[α-(5-methoxybenzimidazolyl)]-Coβ-adenosylcobamide 5'-phosphate + H2O => Coα-[α-(5-methoxybenzimidazolyl)]-Coβ-adenosylcobamide + phosphate  (cytosol)
   Genes: c0729

Genes: c2477, c1396, c1395, c2478, c0729